A KEGG organism pathway
Organism: Pseudomonas putida H8234 (Prokaryotes > Bacteria > other Gammaproteobacteria > Pseudomonas)
The steps and any description are KEGG's general ones. This genome's genes are matched to them by orthology.

Reaction sequence 1
(1) D-Glucose 1-phosphate => dTDP-glucose. dTTP + D-Glucose 1-phosphate <=> Diphosphate + dTDP-glucose (R02328, EC 2.7.7.24). Catalysed by glucose-1-phosphate thymidylyltransferase: L483_06465.
(2) dTDP-glucose => dTDP-4-oxo-6-deoxy-D-glucose. dTDP-glucose <=> dTDP-4-oxo-6-deoxy-D-glucose + H2O (R06513, EC 4.2.1.46). Catalysed by dTDP-glucose 4,6-dehydratase: L483_06475.
(3) dTDP-4-oxo-6-deoxy-D-glucose <=> dTDP-4-dehydro-beta-L-rhamnose (R06514, EC 5.1.3.13). Catalysed by dTDP-4-dehydrorhamnose 3,5-epimerase: L483_01065, L483_06460.
(4) dTDP-4-dehydro-beta-L-rhamnose => dTDP-L-rhamnose. dTDP-L-rhamnose + NADP+ <=> dTDP-4-dehydro-beta-L-rhamnose + NADPH + H+ (R02777, EC 1.1.1.133). Catalysed by dTDP-4-dehydrorhamnose reductase: L483_06470.

Further reactions
- D-Glucose 1-phosphate <=> D-Glucose 6-phosphate (R08639, EC 5.4.2.2). Catalysed by phosphoglucomutase: L483_18760; phosphomannomutase / phosphoglucomutase: L483_06410, L483_31590.
- 1D-myo-Inositol 3-phosphate => myo-Inositol. 1D-myo-Inositol 3-phosphate + H2O <=> myo-Inositol + Orthophosphate (R01187, EC 3.1.3.25). Catalysed by myo-inositol-1(or 4)-monophosphatase: L483_04240.
- D-Glucose => D-Glucose 6-phosphate. ATP + D-Glucose <=> ADP + D-Glucose 6-phosphate (R00299, EC 2.7.1.2). Catalysed by glucokinase: L483_04905.

Compounds on the reference map, across all species
D-Glucose; D-Glucose 6-phosphate; D-Glucose 1-phosphate; myo-Inositol; Streptomycin; dTDP-4-dehydro-beta-L-rhamnose; 2,4,6/3,5-Pentahydroxycyclohexanone; dTDP-glucose; Streptidine 6-phosphate; Streptomycin 6-phosphate; 1-Amino-1-deoxy-scyllo-inositol; Dihydrostreptomycin 6-phosphate; 1-Amino-1-deoxy-scyllo-inositol 4-phosphate; 1-Guanidino-1-deoxy-scyllo-inositol 4-phosphate; 1D-1-Guanidino-3-amino-1,3-dideoxy-scyllo-inositol; dTDP-L-rhamnose; dTDP-L-dihydrostreptose; 1D-myo-Inositol 3-phosphate; 1-Guanidino-1-deoxy-scyllo-inositol; 1D-1-Guanidino-1-deoxy-3-dehydro-scyllo-inositol; O-(1->4)-alpha-L-Dihydrostreptosyl-streptidine 6-phosphate; NDP-N-methyl-L-glucosamine; N1-Amidinostreptamine 6-phosphate; dTDP-4-oxo-6-deoxy-D-glucose

The pathway described above: Streptomycin biosynthesis - Pseudomonas putida H8234
KEGG pathway pput00521
Class: Metabolism > Biosynthesis of other secondary metabolites

Streptomycin is an aminocyclitol-aminoglycoside antibiotic produced by Streptomyces griseus. Streptomycin consists of aminocyclitol (streptidine), 6-deoxyhexose (streptose), and N-methyl-L-glucosamine moieties, which are formed by independent biosynthetic pathways. All of the moieties are derived from D-glucose. The streptidine moiety is synthesized via myo-inositol, which is then oxidized at C-1 and transaminated to give scyllo-inosamine. After phosphorylation, the compound is transamidinated by arginine. The same procedure is repeated at the C-3 position. The streptose moiety is made from D-glucose via a dTDP-glucose pathway. The exact biosynthetic route for the N-methyl-L-glucosamine moiety is unknown, though the biosynthetic gene cluster have been proposed.

Modules complete in this genome
- dTDP-L-Rha biosynthesis, Glc-1P => dTDP-L-Rha (M00793)

Related pathways
- Polyketide sugar unit biosynthesis
